Nucleotide Salvage Pathway in Escherichia coli
Subsystem of Escherichia_coli_iCH360 (marco-corrao/metabolic_modelling), a genome-scale metabolic model of Escherichia coli. It holds 22 reactions and 25 genes.
The model file names no subsystems; reactions are grouped by the subsystem or pathway that their identifiers have in BiGG, VMH, KEGG or MetaCyc, so a group may be only a fragment of its pathway.

1. Ribonucleoside-diphosphate reductase (ADP) (RNDR1), EC 1.17.4.1
   ADP + Reduced thioredoxin => DADP + H2O + Oxidized thioredoxin  (cytosol)
   Genes: (trxC [b2582] and nrdA [b2234] and nrdB [b2235]) or (trxA [b3781] and nrdA [b2234] and nrdB [b2235])

2. Nucleoside-diphosphate kinase (ATP:dADP) (NDPK8), EC 2.7.4.6
   ATP + DADP <=> ADP + DATP  (cytosol)
   Genes: adk [b0474] or ndk [b2518]

3. Ribonucleoside-diphosphate reductase (UDP) (RNDR4), EC 1.17.4.1
   Reduced thioredoxin + UDP => DUDP + H2O + Oxidized thioredoxin  (cytosol)
   Genes: (trxA [b3781] and nrdA [b2234] and nrdB [b2235]) or (nrdA [b2234] and nrdB [b2235] and trxC [b2582])

4. Nucleoside-diphosphate kinase (ATP:dUDP) (NDPK6), EC 2.7.4.6
   ATP + DUDP <=> ADP + DUTP  (cytosol)
   Genes: adk [b0474] or ndk [b2518]

5. DUTP diphosphatase (DUTPDP), EC 3.6.1.-, 3.6.1.23, 3.6.1.9
   DUTP + H2O => DUMP + H+ + Diphosphate  (cytosol)
   Genes: dut [b3640] or nudI [b2251]

6. Thymidylate synthase (TMDS), EC 2.1.1.45
   DUMP + 5,10-Methylenetetrahydrofolate => 7,8-Dihydrofolate + DTMP  (cytosol)
   Genes: thyA [b2827]

7. DTMP kinase (DTMPK), EC 2.7.4.13, 2.7.4.12, 2.7.4.9
   ATP + DTMP <=> ADP + DTDP  (cytosol)
   Genes: tmk [b1098]

8. Nucleoside-diphosphate kinase (ATP:dTDP) (NDPK4), EC 2.7.4.6
   ATP + DTDP <=> ADP + DTTP  (cytosol)
   Genes: adk [b0474] or ndk [b2518]

9. UMP kinase (UMPK), EC 2.7.4.4, 2.7.4.22, 2.7.4.14
   ATP + UMP <=> ADP + UDP  (cytosol)
   Genes: cmk [b0910] or pyrH [b0171]

10. Adenylate kinase (ADK1), EC 2.7.4.3
   AMP + ATP <=> 2 ADP  (cytosol)
   Genes: adk [b0474]

11. Nucleoside-diphosphate kinase (ATP:UDP) (NDPK2), EC 2.7.4.6
   ATP + UDP <=> ADP + UTP  (cytosol)
   Genes: adk [b0474] or ndk [b2518]

12. Nucleoside-diphosphate kinase (ATP:GDP) (NDPK1), EC 2.7.4.6
   ATP + GDP <=> ADP + GTP  (cytosol)
   Genes: adk [b0474] or ndk [b2518]

13. Guanylate kinase (GMP:ATP) (GK1), EC 2.7.4.8
   ATP + GMP <=> ADP + GDP  (cytosol)
   Genes: gmk [b3648]

14. Ribonucleoside-diphosphate reductase (ADP) (glutaredoxin) (RNDR1b)
   ADP + Glutaredoxin (reduced) => DADP + Glutaredoxin (oxidized) + H2O  (cytosol)
   Genes: (nrdE [b2675] and nrdF [b2676] and grxB [b1064]) or (nrdE [b2675] and nrdF [b2676] and grxC [b3610]) or (grxA [b0849] and nrdE [b2675] and nrdF [b2676]) or (nrdE [b2675] and nrdF [b2676] and grxD [b1654])

15. Ribonucleoside-diphosphate reductase (GDP) (glutaredoxin) (RNDR2b)
   GDP + Glutaredoxin (reduced) => DGDP + Glutaredoxin (oxidized) + H2O  (cytosol)
   Genes: (grxA [b0849] and nrdE [b2675] and nrdF [b2676]) or (nrdE [b2675] and nrdF [b2676] and grxB [b1064]) or (nrdE [b2675] and nrdF [b2676] and grxD [b1654]) or (nrdE [b2675] and nrdF [b2676] and grxC [b3610])

16. Nucleoside-diphosphate kinase (ATP:dGDP) (NDPK5), EC 2.7.4.6
   ATP + DGDP <=> ADP + DGTP  (cytosol)
   Genes: adk [b0474] or ndk [b2518]

17. Ribonucleoside-diphosphate reductase (GDP) (RNDR2), EC 1.17.4.1
   GDP + Reduced thioredoxin => DGDP + H2O + Oxidized thioredoxin  (cytosol)
   Genes: (trxA [b3781] and nrdA [b2234] and nrdB [b2235]) or (trxC [b2582] and nrdA [b2234] and nrdB [b2235])

18. Nucleoside-triphosphatase (CTP) (NTP5), EC 3.6.1.5, 3.6.1.15
   CTP + H2O => CDP + H+ + Phosphate  (cytosol)
   Genes: rsgA [b4161]

19. Ribonucleoside-diphosphate reductase (CDP) (RNDR3), EC 1.17.4.1
   CDP + Reduced thioredoxin => DCDP + H2O + Oxidized thioredoxin  (cytosol)
   Genes: (trxA [b3781] and nrdA [b2234] and nrdB [b2235]) or (trxC [b2582] and nrdA [b2234] and nrdB [b2235])

20. Nucleoside-diphosphate kinase (ATP:dCDP) (NDPK7), EC 2.7.4.6
   ATP + DCDP <=> ADP + DCTP  (cytosol)
   Genes: adk [b0474] or ndk [b2518]

21. Ribonucleoside-triphosphate reductase (ATP) (flavodoxin) (RNTR1c2)
   ATP + 2 Flavodoxin reduced + 2 H+ => DATP + 2 Flavodoxin semi oxidized + H2O  (cytosol)
   Genes: (fpr [b3924] and fldA [b0684] and nrdD [b4238] and nrdG [b4237]) or (fpr [b3924] and fldB [b2895] and nrdD [b4238] and nrdG [b4237]) or (fldA [b0684] and nrdD [b4238]) or (fldB [b2895] and nrdD [b4238])

22. Ribonucleoside-triphosphate reductase (GTP) (flavodoxin) (RNTR2c2)
   2 Flavodoxin reduced + GTP + 2 H+ => DGTP + 2 Flavodoxin semi oxidized + H2O  (cytosol)
   Genes: (fpr [b3924] and fldB [b2895] and nrdD [b4238] and nrdG [b4237]) or (fldB [b2895] and nrdD [b4238]) or (fpr [b3924] and fldA [b0684] and nrdD [b4238] and nrdG [b4237]) or (fldA [b0684] and nrdD [b4238])

Genes: adk, ndk, trxC, nrdA, nrdB, trxA, thyA, cmk, pyrH, tmk, gmk, nrdE, nrdF, grxB, grxC, grxA, grxD, dut, nudI, rsgA, fpr, fldA, nrdD, nrdG, fldB